Reactions with no subsystem in an organism or community that the file does not name (part 20 of 494)
Subsystem of ME_matrix_GlcAer_WT (opencobra/cobratoolbox), a genome-scale metabolic model of an organism or community that the file does not name. It holds 61636 reactions.

- b3968_v1_RNA_RsmC_mono -> RsmC_mono_inact + S-Adenosyl-L-homocysteine + b3968_v1_RNA_1 + H+. b3968_v1_RNA_modif_2, no gene assigned.
- RsmC_mono + amet + b4007_RNA <-> b4007_RNA_RsmC_mono. b4007_RNA_modif_1, no gene assigned.
- b4007_RNA_RsmC_mono -> RsmC_mono_inact + S-Adenosyl-L-homocysteine + b4007_RNA_1 + H+. b4007_RNA_modif_2, no gene assigned.
- RsmC_mono + RsmC_mono_Prot_min_slack + 100000 RsmC_mono_Prot_max_slack ->. DM_RsmC_mono, no gene assigned.
- GuaC_mono + GMP C10H12N5O8P + 2 H+ + NADPH -> GuaC_nadph_cplx. GMPR_GuaC_A, no gene assigned.
- GuaC_nadph_cplx -> GuaC_imp_cplx. GMPR_GuaC_B, no gene assigned.
- GuaC_imp_cplx -> NADP+ + IMP C10H11N4O8P + Ammonium + GuaC_mono_inact. GMPR_GuaC_C, no gene assigned.
- GuaC_mono_inact -> GuaC_mono + DM_GuaC_mono_ProtM_min_slack + DM_GuaC_mono_ProtM_max_slack. GuaC_DREC, no gene assigned.
- GuaC_mono + DM_GuaC_mono_ProtM_min_slack + 100000 DM_GuaC_mono_ProtM_max_slack ->. DM_GuaC_mono, no gene assigned.
- SurE_mono + H2O + IMP C10H11N4O8P -> SurE_imp_cplx. NTD11_SurE_A, no gene assigned.
- SurE_imp_cplx -> SurE_ins_cplx. NTD11_SurE_B, no gene assigned.
- SurE_ins_cplx -> Phosphate + ins + SurE_mono_inact. NTD11_SurE_C, no gene assigned.
- Gsk_mono + ATP C10H12N5O13P3 + ins -> Gsk_ins_cplx. INSK_Gsk_A, no gene assigned.
- Gsk_ins_cplx -> Gsk_imp_cplx. INSK_Gsk_B, no gene assigned.
- Gsk_imp_cplx -> ADP C10H12N5O10P2 + H+ + IMP C10H11N4O8P + Gsk_mono_inact. INSK_Gsk_C, no gene assigned.
- Gsk_mono_inact -> Gsk_mono + DM_Gsk_mono_ProtM_min_slack + DM_Gsk_mono_ProtM_max_slack. Gsk_DREC, no gene assigned.
- Gsk_mono + DM_Gsk_mono_ProtM_min_slack + 100000 DM_Gsk_mono_ProtM_max_slack ->. DM_Gsk_mono, no gene assigned.
- Gsk_mono + ATP C10H12N5O13P3 + gsn -> Gsk_gsn_cplx. GSNK_Gsk_A, no gene assigned.
- Gsk_gsn_cplx -> Gsk_gmp_cplx. GSNK_Gsk_B, no gene assigned.
- Gsk_gmp_cplx -> ADP C10H12N5O10P2 + GMP C10H12N5O8P + H+ + Gsk_mono_inact. GSNK_Gsk_C, no gene assigned.
- SurE_mono + GMP C10H12N5O8P + H2O -> SurE_gmp_cplx. NTD9_SurE_A, no gene assigned.
- SurE_gmp_cplx -> SurE_gsn_cplx. NTD9_SurE_B, no gene assigned.
- SurE_gsn_cplx -> Phosphate + gsn + SurE_mono_inact. NTD9_SurE_C, no gene assigned.
- DeoD_mono + Phosphate + gsn -> DeoD_gsn_cplx. PUNP3_DeoD_A, no gene assigned.
- DeoD_gsn_cplx -> DeoD_r1p_cplx_3. PUNP3_DeoD_B, no gene assigned.
- DeoD_r1p_cplx_3 -> gua + r1p + DeoD_mono_inact. PUNP3_DeoD_C, no gene assigned.
- XapA_mono + gua + r1p -> XapA_r1p_cplx_R. PUNP3_XapA_E, no gene assigned.
- XapA_r1p_cplx_R -> XapA_gsn_cplx_R. PUNP3_XapA_F, no gene assigned.
- XapA_gsn_cplx_R -> Phosphate + gsn + XapA_mono_inact. PUNP3_XapA_G, no gene assigned.
- DeoD_mono + gua + r1p -> DeoD_r1p_cplx_R_2. PUNP3_DeoD_E, no gene assigned.
- DeoD_r1p_cplx_R_2 -> DeoD_gsn_cplx_R. PUNP3_DeoD_F, no gene assigned.
- DeoD_gsn_cplx_R -> Phosphate + gsn + DeoD_mono_inact. PUNP3_DeoD_G, no gene assigned.
- DeoB_mono + r1p -> DeoB_r1p_cplx. PPM_DeoB_A, no gene assigned.
- DeoB_r1p_cplx -> DeoB_r5p_cplx. PPM_DeoB_B, no gene assigned.
- DeoB_r5p_cplx -> r5p + DeoB_mono_inact. PPM_DeoB_C, no gene assigned.
- DeoB_mono_inact -> DeoB_mono + DM_DeoB_mono_ProtM_min_slack + DM_DeoB_mono_ProtM_max_slack. DeoB_DREC, no gene assigned.
- DeoB_mono + DM_DeoB_mono_ProtM_min_slack + 100000 DM_DeoB_mono_ProtM_max_slack ->. DM_DeoB_mono, no gene assigned.
- DeoB_mono + r5p -> DeoB_r5p_cplx_R. PPM_DeoB_E, no gene assigned.
- DeoB_r5p_cplx_R -> DeoB_r1p_cplx_R. PPM_DeoB_F, no gene assigned.
- DeoB_r1p_cplx_R -> r1p + DeoB_mono_inact. PPM_DeoB_G, no gene assigned.
- YhfW_mono + r1p -> YhfW_r1p_cplx. PPM_YhfW_A, no gene assigned.
- YhfW_r1p_cplx -> YhfW_r5p_cplx. PPM_YhfW_B, no gene assigned.
- YhfW_r5p_cplx -> r5p + YhfW_mono_inact. PPM_YhfW_C, no gene assigned.
- YhfW_mono_inact -> YhfW_mono + DM_YhfW_mono_ProtM_min_slack + DM_YhfW_mono_ProtM_max_slack. YhfW_DREC, no gene assigned.
- YhfW_mono + DM_YhfW_mono_ProtM_min_slack + 100000 DM_YhfW_mono_ProtM_max_slack ->. DM_YhfW_mono, no gene assigned.
- YhfW_mono + r5p -> YhfW_r5p_cplx_R. PPM_YhfW_E, no gene assigned.
- YhfW_r5p_cplx_R -> YhfW_r1p_cplx_R. PPM_YhfW_F, no gene assigned.
- YhfW_r1p_cplx_R -> r1p + YhfW_mono_inact. PPM_YhfW_G, no gene assigned.
- XapA_mono + hxan + r1p -> XapA_hxan_cplx_R. PUNP5_XapA_E, no gene assigned.
- XapA_hxan_cplx_R -> XapA_ins_cplx_R. PUNP5_XapA_F, no gene assigned.
- XapA_ins_cplx_R -> Phosphate + ins + XapA_mono_inact. PUNP5_XapA_G, no gene assigned.
- XapA_mono + Phosphate + ins -> XapA_ins_cplx. PUNP5_XapA_A, no gene assigned.
- XapA_ins_cplx -> XapA_hxan_cplx. PUNP5_XapA_B, no gene assigned.
- XapA_hxan_cplx -> hxan + r1p + XapA_mono_inact. PUNP5_XapA_C, no gene assigned.
- DeoD_mono + hxan + r1p -> DeoD_hxan_cplx_R. PUNP5_DeoD_E, no gene assigned.
- DeoD_hxan_cplx_R -> DeoD_ins_cplx_R. PUNP5_DeoD_F, no gene assigned.
- DeoD_ins_cplx_R -> Phosphate + ins + DeoD_mono_inact. PUNP5_DeoD_G, no gene assigned.
- DeoD_mono + Phosphate + ins -> DeoD_ins_cplx. PUNP5_DeoD_A, no gene assigned.
- DeoD_ins_cplx -> DeoD_hxan_cplx. PUNP5_DeoD_B, no gene assigned.
- DeoD_hxan_cplx -> hxan + r1p + DeoD_mono_inact. PUNP5_DeoD_C, no gene assigned.
- RpiA_mono + r5p -> RpiA_r5p_cplx. RPI_RpiA_A, no gene assigned.
- RpiA_r5p_cplx -> RpiA_ru5p-D_cplx. RPI_RpiA_B, no gene assigned.
- RpiA_ru5p-D_cplx -> ru5p-D + RpiA_mono_inact. RPI_RpiA_C, no gene assigned.
- RpiA_mono_inact -> RpiA_mono + DM_RpiA_mono_ProtM_min_slack + DM_RpiA_mono_ProtM_max_slack. RpiA_DREC, no gene assigned.
- RpiA_mono + DM_RpiA_mono_ProtM_min_slack + 100000 DM_RpiA_mono_ProtM_max_slack ->. DM_RpiA_mono, no gene assigned.
- RpiA_mono + ru5p-D -> RpiA_ru5p-D_cplx_R. RPI_RpiA_E, no gene assigned.
- RpiA_ru5p-D_cplx_R -> RpiA_r5p_cplx_R. RPI_RpiA_F, no gene assigned.
- RpiA_r5p_cplx_R -> r5p + RpiA_mono_inact. RPI_RpiA_G, no gene assigned.
- RpiB_mono + r5p -> RpiB_r5p_cplx. RPI_RpiB_A, no gene assigned.
- RpiB_r5p_cplx -> RpiB_ru5p-D_cplx. RPI_RpiB_B, no gene assigned.
- RpiB_ru5p-D_cplx -> ru5p-D + RpiB_mono_inact. RPI_RpiB_C, no gene assigned.
- RpiB_mono_inact -> RpiB_mono + DM_RpiB_mono_ProtM_min_slack + DM_RpiB_mono_ProtM_max_slack. RpiB_DREC, no gene assigned.
- RpiB_mono + DM_RpiB_mono_ProtM_min_slack + 100000 DM_RpiB_mono_ProtM_max_slack ->. DM_RpiB_mono, no gene assigned.
- RpiB_mono + all6p -> RpiB_all6p_cplx. ALLPI_RpiB_A, no gene assigned.
- RpiB_all6p_cplx -> RpiB_allul6p_cplx. ALLPI_RpiB_B, no gene assigned.
- RpiB_allul6p_cplx -> allul6p + RpiB_mono_inact. ALLPI_RpiB_C, no gene assigned.
- RpiB_mono + allul6p -> RpiB_allul6p_cplx_R. ALLPI_RpiB_E, no gene assigned.
- RpiB_allul6p_cplx_R -> RpiB_all6p_cplx_R. ALLPI_RpiB_F, no gene assigned.
- RpiB_all6p_cplx_R -> all6p + RpiB_mono_inact. ALLPI_RpiB_G, no gene assigned.
- RpiB_mono + ru5p-D -> RpiB_ru5p-D_cplx_R. RPI_RpiB_E, no gene assigned.
- RpiB_ru5p-D_cplx_R -> RpiB_r5p_cplx_R. RPI_RpiB_F, no gene assigned.
- RpiB_r5p_cplx_R -> r5p + RpiB_mono_inact. RPI_RpiB_G, no gene assigned.
- KdsD_mono + ru5p-D -> KdsD_ru5p-D_cplx. A5PISO_KdsD_A, no gene assigned.
- KdsD_ru5p-D_cplx -> KdsD_ara5p_cplx. A5PISO_KdsD_B, no gene assigned.
- KdsD_ara5p_cplx -> D-Arabinose 5-phosphate + KdsD_mono_inact. A5PISO_KdsD_C, no gene assigned.
- KdsD_mono_inact -> KdsD_mono + DM_KdsD_mono_ProtM_min_slack + DM_KdsD_mono_ProtM_max_slack. KdsD_DREC, no gene assigned.
- KdsD_mono + DM_KdsD_mono_ProtM_min_slack + 100000 DM_KdsD_mono_ProtM_max_slack ->. DM_KdsD_mono, no gene assigned.
- KdsD_mono + D-Arabinose 5-phosphate -> KdsD_ara5p_cplx_R. A5PISO_KdsD_E, no gene assigned.
- KdsD_ara5p_cplx_R -> KdsD_ru5p-D_cplx_R. A5PISO_KdsD_F, no gene assigned.
- KdsD_ru5p-D_cplx_R -> ru5p-D + KdsD_mono_inact. A5PISO_KdsD_G, no gene assigned.
- DeoB_mono + 2dr5p -> DeoB_2dr5p_cplx_R. PPM2_DeoB_E, no gene assigned.
- DeoB_2dr5p_cplx_R -> DeoB_2dr1p_cplx_R. PPM2_DeoB_F, no gene assigned.
- DeoB_2dr1p_cplx_R -> 2-Deoxy-D-ribose 1-phosphate + DeoB_mono_inact. PPM2_DeoB_G, no gene assigned.
- RNase_E_tetra + RNase_G_dim + RNase_Gen + RNase_III_dim + RNase_P_cplx + RNase_T_dim + RNase_m16 + RNase_m23 + RNase [mitochondrion] + TU0-1189_RNA <-> TU0-1189_RNA_cut_cplx. TU0-1189_cutting_cplx, no gene assigned.
- TU0-1189_RNA_cut_cplx + 391 H2O -> RNase_E_tetra_inact + RNase_G_dim_inact + RNase_Gen_inact + RNase_III_dim_inact + RNase_P_cplx_inact + RNase_T_dim_inact + RNase_m16_inact + RNase_m23_inact + RNase_m5_inact + 130 AMP C10H12N5O7P + b0201_v1_RNA + b0202_v1_RNA + b0203_v1_RNA + b0204_v1_RNA + b0205_v1_RNA + 67 CMP C9H12N3O8P + 82 GMP C10H12N5O8P + 391 H+ + Diphosphate + 107 UMP C9H11N2O9P. TU0-1189_cutting, no gene assigned.
- b0205_v1_RNA -> rrfH. rrfHb_RENAME, no gene assigned.
- rrfH -> 5S_rRNA. 5S_rRNA_FORM8, no gene assigned.
- RNase_E_tetra + RNase_G_dim + RNase_Gen + RNase_III_dim + RNase_P_cplx + RNase_T_dim + RNase_m16 + RNase_m23 + RNase [mitochondrion] + TU0-1190_RNA <-> TU0-1190_RNA_cut_cplx. TU0-1190_cutting_cplx, no gene assigned.
- TU0-1190_RNA_cut_cplx + 391 H2O -> RNase_E_tetra_inact + RNase_G_dim_inact + RNase_Gen_inact + RNase_III_dim_inact + RNase_P_cplx_inact + RNase_T_dim_inact + RNase_m16_inact + RNase_m23_inact + RNase_m5_inact + 130 AMP C10H12N5O7P + b0201_RNA + b0202_RNA + b0203_RNA + b0204_RNA + b0205_RNA + 67 CMP C9H12N3O8P + 82 GMP C10H12N5O8P + 391 H+ + Diphosphate + 107 UMP C9H11N2O9P. TU0-1190_cutting, no gene assigned.
- b0205_RNA -> rrfH. rrfHa_RENAME, no gene assigned.
- RNase_E_tetra + RNase_G_dim + RNase_Gen + RNase_III_dim + RNase_P_cplx + RNase_T_dim + RNase_m16 + RNase_m23 + RNase [mitochondrion] + TU0-1191_RNA <-> TU0-1191_RNA_cut_cplx. TU0-1191_cutting_cplx, no gene assigned.
- TU0-1191_RNA_cut_cplx + 432 H2O -> RNase_E_tetra_inact + RNase_G_dim_inact + RNase_Gen_inact + RNase_III_dim_inact + RNase_P_cplx_inact + RNase_T_dim_inact + RNase_m16_inact + RNase_m23_inact + RNase_m5_inact + 144 AMP C10H12N5O7P + b3272_v1_RNA + b3273_v1_RNA + b3274_v1_RNA + b3275_v1_RNA + b3276_v1_RNA + b3277_v1_RNA + b3278_v1_RNA + 71 CMP C9H12N3O8P + 88 GMP C10H12N5O8P + 432 H+ + Diphosphate + 122 UMP C9H11N2O9P. TU0-1191_cutting, no gene assigned.
- b3272_v1_RNA -> rrfF. rrfFb_RENAME, no gene assigned.
- rrfF -> 5S_rRNA. 5S_rRNA_FORM6, no gene assigned.
- b3274_v1_RNA -> rrfD. rrfDb_RENAME, no gene assigned.
- rrfD -> 5S_rRNA. 5S_rRNA_FORM4, no gene assigned.
- RNase_E_tetra + RNase_G_dim + RNase_Gen + RNase_III_dim + RNase_P_cplx + RNase_T_dim + RNase_m16 + RNase_m23 + RNase [mitochondrion] + TU0-1192_RNA <-> TU0-1192_RNA_cut_cplx. TU0-1192_cutting_cplx, no gene assigned.
- TU0-1192_RNA_cut_cplx + 432 H2O -> RNase_E_tetra_inact + RNase_G_dim_inact + RNase_Gen_inact + RNase_III_dim_inact + RNase_P_cplx_inact + RNase_T_dim_inact + RNase_m16_inact + RNase_m23_inact + RNase_m5_inact + 144 AMP C10H12N5O7P + b3272_RNA + b3273_RNA + b3274_RNA + b3275_RNA + b3276_RNA + b3277_RNA + b3278_RNA + 71 CMP C9H12N3O8P + 88 GMP C10H12N5O8P + 432 H+ + Diphosphate + 122 UMP C9H11N2O9P. TU0-1192_cutting, no gene assigned.
- b3272_RNA -> rrfF. rrfFa_RENAME, no gene assigned.
- b3274_RNA -> rrfD. rrfDa_RENAME, no gene assigned.
- RNase_E_tetra + RNase_G_dim + RNase_Gen + RNase_III_dim + RNase_P_cplx + RNase_T_dim + RNase_m16 + RNase_m23 + RNase [mitochondrion] + TU0-13034_RNA <-> TU0-13034_RNA_cut_cplx. TU0-13034_cutting_cplx, no gene assigned.
- TU0-13034_RNA_cut_cplx + 5 H2O -> RNase_E_tetra_inact + RNase_G_dim_inact + RNase_Gen_inact + RNase_III_dim_inact + RNase_P_cplx_inact + RNase_T_dim_inact + RNase_m16_inact + RNase_m23_inact + RNase_m5_inact + b0746_RNA + b0747_RNA + 2 CMP C9H12N3O8P + 5 H+ + Diphosphate + UMP C9H11N2O9P. TU0-13034_cutting, no gene assigned.
- RNase_E_tetra + RNase_G_dim + RNase_Gen + RNase_III_dim + RNase_P_cplx + RNase_T_dim + RNase_m16 + RNase_m23 + RNase [mitochondrion] + TU0-3364_RNA <-> TU0-3364_RNA_cut_cplx. TU0-3364_cutting_cplx, no gene assigned.
- TU0-3364_RNA_cut_cplx + 460 H2O -> RNase_E_tetra_inact + RNase_G_dim_inact + RNase_Gen_inact + RNase_III_dim_inact + RNase_P_cplx_inact + RNase_T_dim_inact + RNase_m16_inact + RNase_m23_inact + RNase_m5_inact + 145 AMP C10H12N5O7P + b3968_RNA + b3969_RNA + b3970_RNA + b3971_RNA + 83 CMP C9H12N3O8P + 106 GMP C10H12N5O8P + 460 H+ + Diphosphate + 122 UMP C9H11N2O9P. TU0-3364_cutting, no gene assigned.
- b3971_RNA -> rrfB. rrfBa_RENAME, no gene assigned.
- rrfB -> 5S_rRNA. 5S_rRNA_FORM2, no gene assigned.
- RNase_E_tetra + RNase_G_dim + RNase_Gen + RNase_III_dim + RNase_P_cplx + RNase_T_dim + RNase_m16 + RNase_m23 + RNase [mitochondrion] + TU00492_RNA <-> TU00492_RNA_cut_cplx. TU00492_cutting_cplx, no gene assigned.
- TU00492_RNA_cut_cplx + 140 H2O -> RNase_E_tetra_inact + RNase_G_dim_inact + RNase_Gen_inact + RNase_III_dim_inact + RNase_P_cplx_inact + RNase_T_dim_inact + RNase_m16_inact + RNase_m23_inact + RNase_m5_inact + 41 AMP C10H12N5O7P + b0743_RNA + b0744_RNA + b0745_RNA + 32 CMP C9H12N3O8P + 38 GMP C10H12N5O8P + 140 H+ + Diphosphate + 26 UMP C9H11N2O9P. TU00492_cutting, no gene assigned.
- RNase_E_tetra + RNase_G_dim + RNase_Gen + RNase_III_dim + RNase_P_cplx + RNase_T_dim + RNase_m16 + RNase_m23 + RNase [mitochondrion] + TU00493_RNA <-> TU00493_RNA_cut_cplx. TU00493_cutting_cplx, no gene assigned.
- TU00493_RNA_cut_cplx + 6 H2O -> RNase_E_tetra_inact + RNase_G_dim_inact + RNase_Gen_inact + RNase_III_dim_inact + RNase_P_cplx_inact + RNase_T_dim_inact + RNase_m16_inact + RNase_m23_inact + RNase_m5_inact + b1665_RNA + b1666_RNA + 2 CMP C9H12N3O8P + 6 H+ + Diphosphate + 2 UMP C9H11N2O9P. TU00493_cutting, no gene assigned.
- RNase_E_tetra + RNase_G_dim + RNase_Gen + RNase_III_dim + RNase_P_cplx + RNase_T_dim + RNase_m16 + RNase_m23 + RNase [mitochondrion] + TU00495_RNA <-> TU00495_RNA_cut_cplx. TU00495_cutting_cplx, no gene assigned.
- TU00495_RNA_cut_cplx + 98 H2O -> RNase_E_tetra_inact + RNase_G_dim_inact + RNase_Gen_inact + RNase_III_dim_inact + RNase_P_cplx_inact + RNase_T_dim_inact + RNase_m16_inact + RNase_m23_inact + RNase_m5_inact + 27 AMP C10H12N5O7P + b2401_RNA + b2402_RNA + b2403_RNA + b2404_RNA + 19 CMP C9H12N3O8P + 18 GMP C10H12N5O8P + 98 H+ + Diphosphate + 30 UMP C9H11N2O9P. TU00495_cutting, no gene assigned.
- RNase_E_tetra + RNase_G_dim + RNase_Gen + RNase_III_dim + RNase_P_cplx + RNase_T_dim + RNase_m16 + RNase_m23 + RNase [mitochondrion] + TU00496_RNA <-> TU00496_RNA_cut_cplx. TU00496_cutting_cplx, no gene assigned.
- TU00496_RNA_cut_cplx + 69 H2O -> RNase_E_tetra_inact + RNase_G_dim_inact + RNase_Gen_inact + RNase_III_dim_inact + RNase_P_cplx_inact + RNase_T_dim_inact + RNase_m16_inact + RNase_m23_inact + RNase_m5_inact + 28 AMP C10H12N5O7P + b2814_RNA + b2815_RNA + b2816_RNA + 5 CMP C9H12N3O8P + 16 GMP C10H12N5O8P + 69 H+ + Diphosphate + 17 UMP C9H11N2O9P. TU00496_cutting, no gene assigned.
- RNase_E_tetra + RNase_G_dim + RNase_Gen + RNase_III_dim + RNase_P_cplx + RNase_T_dim + RNase_m16 + RNase_m23 + RNase [mitochondrion] + TU00503_RNA <-> TU00503_RNA_cut_cplx. TU00503_cutting_cplx, no gene assigned.
- TU00503_RNA_cut_cplx + 123 H2O -> RNase_E_tetra_inact + RNase_G_dim_inact + RNase_Gen_inact + RNase_III_dim_inact + RNase_P_cplx_inact + RNase_T_dim_inact + RNase_m16_inact + RNase_m23_inact + RNase_m5_inact + 39 AMP C10H12N5O7P + b3796_RNA + b3797_RNA + b3798_RNA + b3799_RNA + 17 CMP C9H12N3O8P + 26 GMP C10H12N5O8P + 123 H+ + Diphosphate + 37 UMP C9H11N2O9P. TU00503_cutting, no gene assigned.
- RNase_E_tetra + RNase_G_dim + RNase_Gen + RNase_III_dim + RNase_P_cplx + RNase_T_dim + RNase_m16 + RNase_m23 + RNase [mitochondrion] + TU00504_RNA <-> TU00504_RNA_cut_cplx. TU00504_cutting_cplx, no gene assigned.
- TU00504_RNA_cut_cplx + 134 H2O -> RNase_E_tetra_inact + RNase_G_dim_inact + RNase_Gen_inact + RNase_III_dim_inact + RNase_P_cplx_inact + RNase_T_dim_inact + RNase_m16_inact + RNase_m23_inact + RNase_m5_inact + 36 AMP C10H12N5O7P + b3976_RNA + b3977_RNA + b3978_RNA + b3979_RNA + 30 CMP C9H12N3O8P + 34 GMP C10H12N5O8P + 134 H+ + Diphosphate + 30 UMP C9H11N2O9P. TU00504_cutting, no gene assigned.
- b3976_RNA + 2 mg2 <-> b3976_tRNA_Mg2. b3976_tRNA_Mg_BIND, no gene assigned.
- Dus_gen + b3976_tRNA_Mg2 + H+ + NADPH <-> b3976_tRNA_Mg2_Dus_gen_cplx. b3976_tRNA_16_MODIF_1, no gene assigned.
- b3976_tRNA_Mg2_Dus_gen_cplx -> Dus_gen_inact + b3976_tRNA_1 + NADP+. b3976_tRNA_16_MODIF_2, no gene assigned.
- Dus_gen + b3976_tRNA_1 + H+ + NADPH <-> b3976_tRNA_1_Dus_gen_cplx. b3976_tRNA_20_MODIF_1, no gene assigned.
- b3976_tRNA_1_Dus_gen_cplx -> Dus_gen_inact + b3976_tRNA_2 + NADP+. b3976_tRNA_20_MODIF_2, no gene assigned.
- MeT_tRNA_pos_37_m6t6A + Up_tRNA_pos_37_t6A + amet + ATP C10H12N5O13P3 + b3976_tRNA_2 + hco3 + mg2 + thr-L <-> b3976_tRNA_2_Up_tRNA_pos_37_t6A-MeT_tRNA_pos_37_m6t6A_cplx. b3976_tRNA_37_MODIF_1, no gene assigned.
- b3976_tRNA_2_Up_tRNA_pos_37_t6A-MeT_tRNA_pos_37_m6t6A_cplx -> MeT_tRNA_pos_37_m6t6A_inact + Up_tRNA_pos_37_t6A_inact + S-Adenosyl-L-homocysteine + AMP C10H12N5O7P + b3976_tRNA_3 + 2 H+ + H2O + mg2 + Diphosphate. b3976_tRNA_37_MODIF_2, no gene assigned.
- YggH_mono + amet + b3976_tRNA_3 <-> b3976_tRNA_3_YggH_mono_cplx. b3976_tRNA_46_MODIF_1, no gene assigned.
- b3976_tRNA_3_YggH_mono_cplx -> YggH_mono_inact + S-Adenosyl-L-homocysteine + b3976_tRNA_4 + H+. b3976_tRNA_46_MODIF_2, no gene assigned.
- TrmA_mono + amet + b3976_tRNA_4 <-> b3976_tRNA_4_TrmA_mono_cplx. b3976_tRNA_54_MODIF_1, no gene assigned.
- b3976_tRNA_4_TrmA_mono_cplx -> TrmA_mono_inact + S-Adenosyl-L-homocysteine + b3976_tRNA_5 + H+. b3976_tRNA_54_MODIF_2, no gene assigned.
- TruB_mono + b3976_tRNA_5 <-> b3976_tRNA_5_TruB_mono_cplx. b3976_tRNA_55_MODIF_1, no gene assigned.
- b3976_tRNA_5_TruB_mono_cplx + 0.1 thrU_tRNA_min_slack + 100000 thrU_tRNA_max_slack -> TruB_mono_inact + thrU_tRNA. b3976_tRNA_55_MODIF_2, no gene assigned.
- Thr_RS_thr_amp + thrU_tRNA -> Thr_RS_dim_inact + AMP C10H12N5O7P + thrU_tRNA_thr + thrU_tRNA_min_slack + thrU_tRNA_max_slack. thrU_tRNA_CHARGB, no gene assigned.
- EF-Tu.GTP + thrU_tRNA_thr -> EF-Tu.GTP.thrU-tRNA. TC_thrU, no gene assigned.
- 2808 EF-G.GTP + 180 EF-Tu.GTP.ala1-tRNA + 72 EF-Tu.GTP.ala2-tRNA + 225 EF-Tu.GTP.arg1-tRNA + 9 EF-Tu.GTP.argU-tRNA + 9 EF-Tu.GTP.argW-tRNA + 18 EF-Tu.GTP.argX-tRNA + 72 EF-Tu.GTP.asn1-tRNA + 144 EF-Tu.GTP.asp1-tRNA + 36 EF-Tu.GTP.cysT-tRNA + 90 EF-Tu.GTP.gln1-tRNA + 45 EF-Tu.GTP.gln2-tRNA + 171 EF-Tu.GTP.glu1-tRNA + 189 EF-Tu.GTP.gly1-tRNA + 9 EF-Tu.GTP.glyT-tRNA + 63 EF-Tu.GTP.glyU-tRNA + 72 EF-Tu.GTP.hisR-tRNA + 72 EF-Tu.GTP.ile1-tRNA + 45 EF-Tu.GTP.ile2-tRNA + 171 EF-Tu.GTP.leu1-tRNA + 36 EF-Tu.GTP.leu2-tRNA + 72 EF-Tu.GTP.leuU-tRNA + 9 EF-Tu.GTP.leuW-tRNA + 90 EF-Tu.GTP.leuZ-tRNA + 117 EF-Tu.GTP.lys1-tRNA + 36 EF-Tu.GTP.met1-tRNA + 153 EF-Tu.GTP.phe1-tRNA + 81 EF-Tu.GTP.pro1-tRNA + 9 EF-Tu.GTP.pro2-tRNA + 9 EF-Tu.GTP.proL-tRNA + 18 EF-Tu.GTP.proM-tRNA + 18 EF-Tu.GTP.ser1-tRNA + 9 EF-Tu.GTP.ser3-tRNA + 54 EF-Tu.GTP.serV-tRNA + 54 EF-Tu.GTP.thr1-tRNA + 27 EF-Tu.GTP.thr2-tRNA + 27 EF-Tu.GTP.thr3-tRNA + 18 EF-Tu.GTP.thrU-tRNA + 45 EF-Tu.GTP.tyr1-tRNA + 180 EF-Tu.GTP.val1-tRNA + 9 EF-Tu.GTP.val2-tRNA + 45 EF-Tu.GTP.val3-tRNA + 14040 mg2 + rib_ini_b0025_9 -> rib_70_elo1_b0025_9_cplx. tl_elo_b0025_9_rib1, no gene assigned.
- 2799 H2O + rib_70_elo1_b0025_9_cplx -> 2799 EF-G.GDP + 2799 EF-Tu.GDP + 171 ala1_tRNA + 72 ala2_tRNA + 225 arg1_tRNA + 9 argU_tRNA + 9 argW_tRNA + 18 argX_tRNA + 72 asn1_tRNA + 144 asp1_tRNA + 36 cysT_tRNA + 9 fmet_tRNA + 90 gln1_tRNA + 45 gln2_tRNA + 171 glu1_tRNA + 189 gly1_tRNA + 9 glyT_tRNA + 63 glyU_tRNA + 5598 H+ + 72 hisR_tRNA + 72 ile1_tRNA + 45 ile2_tRNA + 171 leu1_tRNA + 36 leu2_tRNA + 72 leuU_tRNA + 9 leuW_tRNA + 90 leuZ_tRNA + 117 lys1_tRNA + 36 met1_tRNA + 14040 mg2 + 153 phe1_tRNA + 5598 Phosphate + 81 pro1_tRNA + 9 pro2_tRNA + 9 proL_tRNA + 18 proM_tRNA + rib_70_elo2_b0025_9_cplx + 18 ser1_tRNA + 9 ser3_tRNA + 54 serV_tRNA + 54 thr1_tRNA + 27 thr2_tRNA + 27 thr3_tRNA + 18 thrU_tRNA + 45 tyr1_tRNA + 180 val1_tRNA + 9 val2_tRNA + 45 val3_tRNA. tl_elo_b0025_9_rib2, no gene assigned.
- b3969_v1_RNA + 2 mg2 <-> b3969_v1_tRNA_Mg2. b3969_v1_tRNA_Mg_BIND, no gene assigned.
- TruD_mono + b3969_v1_tRNA_Mg2 <-> b3969_v1_tRNA_Mg2_TruD_mono_cplx. b3969_v1_tRNA_13_MODIF_1, no gene assigned.
- b3969_v1_tRNA_Mg2_TruD_mono_cplx -> TruD_mono_inact + b3969_v1_tRNA_1. b3969_v1_tRNA_13_MODIF_2, no gene assigned.
- b3977_RNA + 2 mg2 <-> b3977_tRNA_Mg2. b3977_tRNA_Mg_BIND, no gene assigned.
- TrmH_dim + amet + b3977_tRNA_Mg2 <-> b3977_tRNA_Mg2_TrmH_dim_cplx. b3977_tRNA_18_MODIF_1, no gene assigned.
- b3977_tRNA_Mg2_TrmH_dim_cplx -> TrmH_dim_inact + S-Adenosyl-L-homocysteine + b3977_tRNA_1 + H+. b3977_tRNA_18_MODIF_2, no gene assigned.
- b3978_RNA + 2 mg2 <-> b3978_tRNA_Mg2. b3978_tRNA_Mg_BIND, no gene assigned.
- TrmA_mono + amet + b3978_tRNA_Mg2 <-> b3978_tRNA_Mg2_TrmA_mono_cplx. b3978_tRNA_54_MODIF_1, no gene assigned.
- b3978_tRNA_Mg2_TrmA_mono_cplx -> TrmA_mono_inact + S-Adenosyl-L-homocysteine + b3978_tRNA_1 + H+. b3978_tRNA_54_MODIF_2, no gene assigned.
- TruB_mono + b3978_tRNA_1 <-> b3978_tRNA_1_TruB_mono_cplx. b3978_tRNA_55_MODIF_1, no gene assigned.
- b3978_tRNA_1_TruB_mono_cplx + 0.1 glyT_tRNA_min_slack + 100000 glyT_tRNA_max_slack -> TruB_mono_inact + glyT_tRNA. b3978_tRNA_55_MODIF_2, no gene assigned.
- MeT_tRNA_pos_37_m6t6A + Up_tRNA_pos_37_t6A + amet + ATP C10H12N5O13P3 + b3979_tRNA_3 + hco3 + mg2 + thr-L <-> b3979_tRNA_3_Up_tRNA_pos_37_t6A-MeT_tRNA_pos_37_m6t6A_cplx. b3979_tRNA_37_MODIF_1, no gene assigned.
- b3979_tRNA_3_Up_tRNA_pos_37_t6A-MeT_tRNA_pos_37_m6t6A_cplx -> MeT_tRNA_pos_37_m6t6A_inact + Up_tRNA_pos_37_t6A_inact + S-Adenosyl-L-homocysteine + AMP C10H12N5O7P + b3979_tRNA_4 + 2 H+ + H2O + mg2 + Diphosphate. b3979_tRNA_37_MODIF_2, no gene assigned.
- YggH_mono + amet + b3979_tRNA_4 <-> b3979_tRNA_4_YggH_mono_cplx. b3979_tRNA_46_MODIF_1, no gene assigned.
- b3979_tRNA_4_YggH_mono_cplx -> YggH_mono_inact + S-Adenosyl-L-homocysteine + b3979_tRNA_5 + H+. b3979_tRNA_46_MODIF_2, no gene assigned.
- TrmA_mono + amet + b3979_tRNA_5 <-> b3979_tRNA_5_TrmA_mono_cplx. b3979_tRNA_54_MODIF_1, no gene assigned.
- b3979_tRNA_5_TrmA_mono_cplx -> TrmA_mono_inact + S-Adenosyl-L-homocysteine + b3979_tRNA_6 + H+. b3979_tRNA_54_MODIF_2, no gene assigned.
- TruB_mono + b3979_tRNA_6 <-> b3979_tRNA_6_TruB_mono_cplx. b3979_tRNA_55_MODIF_1, no gene assigned.
- b3979_tRNA_6_TruB_mono_cplx -> TruB_mono_inact + thrT_tRNA. b3979_tRNA_55_MODIF_2, no gene assigned.
- b3979_RNA + 2 mg2 <-> b3979_tRNA_Mg2. b3979_tRNA_Mg_BIND, no gene assigned.
- Dus_gen + b3979_tRNA_Mg2 + H+ + NADPH <-> b3979_tRNA_Mg2_Dus_gen_cplx. b3979_tRNA_16_MODIF_1, no gene assigned.
- b3979_tRNA_Mg2_Dus_gen_cplx -> Dus_gen_inact + b3979_tRNA_1 + NADP+. b3979_tRNA_16_MODIF_2, no gene assigned.
- Dus_gen + b3979_tRNA_1 + H+ + NADPH <-> b3979_tRNA_1_Dus_gen_cplx. b3979_tRNA_17_MODIF_1, no gene assigned.
- b3979_tRNA_1_Dus_gen_cplx -> Dus_gen_inact + b3979_tRNA_2 + NADP+. b3979_tRNA_17_MODIF_2, no gene assigned.
- Dus_gen + b3979_tRNA_2 + H+ + NADPH <-> b3979_tRNA_2_Dus_gen_cplx. b3979_tRNA_20_MODIF_1, no gene assigned.
- b3979_tRNA_2_Dus_gen_cplx -> Dus_gen_inact + b3979_tRNA_3 + NADP+. b3979_tRNA_20_MODIF_2, no gene assigned.
- 5fthf + GidA_mono + IscS_dim_S-SH + TrmC_mono + TrmE_dim + TrmU_mono + YccK_mono + YheLMN_cplx + YhhP_mono + amet + ATP C10H12N5O13P3 + b4008_tRNA_1 + FAD + FADH2 + gly + GTP C10H12N5O14P3 + H2O + mg2 + Reduced thioredoxin <-> b4008_tRNA_1_TrmU_mono-YhhP_mono-YheLMN_cplx-YccK_mono-TrmE_dim-GidA_mono-TrmC_mono_cplx. b4008_tRNA_34_MODIF_1, no gene assigned.
- b4008_tRNA_1_TrmU_mono-YhhP_mono-YheLMN_cplx-YccK_mono-TrmE_dim-GidA_mono-TrmC_mono_cplx -> GidA_mono_inact + IscS_dim_S-H + TrmC_mono_inact + TrmE_dim_inact + TrmU_mono_inact + YccK_mono_inact + YheLMN_cplx_inact + YhhP_mono_inact + S-Adenosyl-L-homocysteine + AMP C10H12N5O7P + b4008_tRNA_2 + FAD + FADH2 + GDP C10H12N5O11P2 + glx + 4 H+ + mg2 + Phosphate + Diphosphate + thf + Oxidized thioredoxin. b4008_tRNA_34_MODIF_2, no gene assigned.
- YbbB_dim + b4008_tRNA_2 + H2O + selnp <-> b4008_tRNA_2_YbbB_dim_cplx. b4008_tRNA_34_MODIF_3, no gene assigned.
- b4008_tRNA_2_YbbB_dim_cplx -> YbbB_dim_inact + b4008_tRNA_2_Se + H+ + h2s + Phosphate. b4008_tRNA_34_MODIF_4, no gene assigned.
- MeT_tRNA_pos_37_m2A + amet + b4008_tRNA_2_Se <-> b4008_tRNA_2_Se_MeT_tRNA_pos_37_m2A_cplx. b4008_tRNA_37_MODIF_1_Se, no gene assigned.
- b4008_tRNA_2_Se_MeT_tRNA_pos_37_m2A_cplx -> MeT_tRNA_pos_37_m2A_inact + S-Adenosyl-L-homocysteine + b4008_tRNA_3_Se + H+. b4008_tRNA_37_MODIF_2_Se, no gene assigned.
- TrmA_mono + amet + b4008_tRNA_3_Se <-> b4008_tRNA_3_Se_TrmA_mono_cplx. b4008_tRNA_54_MODIF_1_Se, no gene assigned.
- b4008_tRNA_3_Se_TrmA_mono_cplx -> TrmA_mono_inact + S-Adenosyl-L-homocysteine + b4008_tRNA_4_Se + H+. b4008_tRNA_54_MODIF_2_Se, no gene assigned.
- TruB_mono + b4008_tRNA_4_Se <-> b4008_tRNA_4_Se_TruB_mono_cplx. b4008_tRNA_55_MODIF_1_Se, no gene assigned.
- b4008_tRNA_4_Se_TruB_mono_cplx -> TruB_mono_inact + gltV_tRNA_Se. b4008_tRNA_55_MODIF_2_Se, no gene assigned.
- gltV_tRNA_Se -> gltV_tRNA. TEMP_gltV_tRNA, no gene assigned.
- gltV_tRNA + 0.1 glu1_tRNA_min_slack + 100000 glu1_tRNA_max_slack -> glu1_tRNA. gluV_to_glu1, no gene assigned.
- MeT_tRNA_pos_37_m2A + amet + b4008_tRNA_2 <-> b4008_tRNA_2_MeT_tRNA_pos_37_m2A_cplx. b4008_tRNA_37_MODIF_1, no gene assigned.
- b4008_tRNA_2_MeT_tRNA_pos_37_m2A_cplx -> MeT_tRNA_pos_37_m2A_inact + S-Adenosyl-L-homocysteine + b4008_tRNA_3 + H+. b4008_tRNA_37_MODIF_2, no gene assigned.
- TrmA_mono + amet + b4008_tRNA_3 <-> b4008_tRNA_3_TrmA_mono_cplx. b4008_tRNA_54_MODIF_1, no gene assigned.
- b4008_tRNA_3_TrmA_mono_cplx -> TrmA_mono_inact + S-Adenosyl-L-homocysteine + b4008_tRNA_4 + H+. b4008_tRNA_54_MODIF_2, no gene assigned.
- TruB_mono + b4008_tRNA_4 <-> b4008_tRNA_4_TruB_mono_cplx. b4008_tRNA_55_MODIF_1, no gene assigned.
- b4008_tRNA_4_TruB_mono_cplx -> TruB_mono_inact + gltV_tRNA. b4008_tRNA_55_MODIF_2, no gene assigned.
- b4008_RNA + 2 mg2 <-> b4008_tRNA_Mg2. b4008_tRNA_Mg_BIND, no gene assigned.
- TruD_mono + b4008_tRNA_Mg2 <-> b4008_tRNA_Mg2_TruD_mono_cplx. b4008_tRNA_13_MODIF_1, no gene assigned.
- b4008_tRNA_Mg2_TruD_mono_cplx -> TruD_mono_inact + b4008_tRNA_1. b4008_tRNA_13_MODIF_2, no gene assigned.
- IscS_dim_S-SH + ThiI_mono + ATP C10H12N5O13P3 + b4134_tRNA_9 + mg2 + Reduced thioredoxin <-> b4134_tRNA_9_ThiI_mono_cplx. b4134_tRNA_8_MODIF_1, no gene assigned.
- b4134_tRNA_9_ThiI_mono_cplx -> IscS_dim_S-H + ThiI_mono_inact + AMP C10H12N5O7P + H+ + mg2 + pheU_tRNA + Diphosphate + Oxidized thioredoxin. b4134_tRNA_8_MODIF_2, no gene assigned.
- b4134_RNA + 2 mg2 <-> b4134_tRNA_Mg2. b4134_tRNA_Mg_BIND, no gene assigned.
- Dus_gen + b4134_tRNA_Mg2 + H+ + NADPH <-> b4134_tRNA_Mg2_Dus_gen_cplx. b4134_tRNA_16_MODIF_1, no gene assigned.
- b4134_tRNA_Mg2_Dus_gen_cplx -> Dus_gen_inact + b4134_tRNA_1 + NADP+. b4134_tRNA_16_MODIF_2, no gene assigned.
- Dus_gen + b4134_tRNA_1 + H+ + NADPH <-> b4134_tRNA_1_Dus_gen_cplx. b4134_tRNA_20_MODIF_1, no gene assigned.
- b4134_tRNA_1_Dus_gen_cplx -> Dus_gen_inact + b4134_tRNA_2 + NADP+. b4134_tRNA_20_MODIF_2, no gene assigned.
- RluA_mono + b4134_tRNA_2 <-> b4134_tRNA_2_RluA_mono_cplx. b4134_tRNA_32_MODIF_1, no gene assigned.
- b4134_tRNA_2_RluA_mono_cplx -> RluA_mono_inact + b4134_tRNA_3. b4134_tRNA_32_MODIF_2, no gene assigned.
- IscS_dim_S-SH + MiaA_dim + MiaB_mono + 2 amet + b4134_tRNA_3 + dmpp + Flavodoxin (reduced) - obsolete <-> b4134_tRNA_3_MiaA_dim-MiaB_mono_cplx. b4134_tRNA_37_MODIF_1, no gene assigned.
- b4134_tRNA_3_MiaA_dim-MiaB_mono_cplx -> IscS_dim_S-H + MiaA_dim_inact + MiaB_mono_inact + S-Adenosyl-L-homocysteine + b4134_tRNA_4 + dad-5 + Flavodoxin (oxidized) - obsolete + 2 H+ + met-L + Diphosphate. b4134_tRNA_37_MODIF_2, no gene assigned.
- TruA_dim + b4134_tRNA_4 <-> b4134_tRNA_4_TruA_dim_cplx. b4134_tRNA_39_MODIF_1, no gene assigned.
- b4134_tRNA_4_TruA_dim_cplx -> TruA_dim_inact + b4134_tRNA_5. b4134_tRNA_39_MODIF_2, no gene assigned.
- YggH_mono + amet + b4134_tRNA_5 <-> b4134_tRNA_5_YggH_mono_cplx. b4134_tRNA_46_MODIF_1, no gene assigned.
- b4134_tRNA_5_YggH_mono_cplx -> YggH_mono_inact + S-Adenosyl-L-homocysteine + b4134_tRNA_6 + H+. b4134_tRNA_46_MODIF_2, no gene assigned.
- AcpT_tRNA_pos_47_acp3U + amet + b4134_tRNA_6 <-> b4134_tRNA_6_AcpT_tRNA_pos_47_acp3U_cplx. b4134_tRNA_47_MODIF_1, no gene assigned.
- b4134_tRNA_6_AcpT_tRNA_pos_47_acp3U_cplx -> 5mta + AcpT_tRNA_pos_47_acp3U_inact + b4134_tRNA_7 + H+. b4134_tRNA_47_MODIF_2, no gene assigned.
- TrmA_mono + amet + b4134_tRNA_7 <-> b4134_tRNA_7_TrmA_mono_cplx. b4134_tRNA_54_MODIF_1, no gene assigned.
- b4134_tRNA_7_TrmA_mono_cplx -> TrmA_mono_inact + S-Adenosyl-L-homocysteine + b4134_tRNA_8 + H+. b4134_tRNA_54_MODIF_2, no gene assigned.
- TruB_mono + b4134_tRNA_8 <-> b4134_tRNA_8_TruB_mono_cplx. b4134_tRNA_55_MODIF_1, no gene assigned.
- b4134_tRNA_8_TruB_mono_cplx -> TruB_mono_inact + b4134_tRNA_9. b4134_tRNA_55_MODIF_2, no gene assigned.
- b4163_RNA + 2 mg2 <-> b4163_tRNA_Mg2. b4163_tRNA_Mg_BIND, no gene assigned.
- Dus_gen + b4163_tRNA_Mg2 + H+ + NADPH <-> b4163_tRNA_Mg2_Dus_gen_cplx. b4163_tRNA_16_MODIF_1, no gene assigned.
- b4163_tRNA_Mg2_Dus_gen_cplx -> Dus_gen_inact + b4163_tRNA_1 + NADP+. b4163_tRNA_16_MODIF_2, no gene assigned.
- Dus_gen + b4163_tRNA_1 + H+ + NADPH <-> b4163_tRNA_1_Dus_gen_cplx. b4163_tRNA_17_MODIF_1, no gene assigned.
- b4163_tRNA_1_Dus_gen_cplx -> Dus_gen_inact + b4163_tRNA_2 + NADP+. b4163_tRNA_17_MODIF_2, no gene assigned.
- Dus_gen + b4163_tRNA_2 + H+ + NADPH <-> b4163_tRNA_2_Dus_gen_cplx. b4163_tRNA_20_MODIF_1, no gene assigned.
- b4163_tRNA_2_Dus_gen_cplx -> Dus_gen_inact + b4163_tRNA_3 + NADP+. b4163_tRNA_20_MODIF_2, no gene assigned.
- YggH_mono + amet + b4163_tRNA_3 <-> b4163_tRNA_3_YggH_mono_cplx. b4163_tRNA_46_MODIF_1, no gene assigned.
- b4163_tRNA_3_YggH_mono_cplx -> YggH_mono_inact + S-Adenosyl-L-homocysteine + b4163_tRNA_4 + H+. b4163_tRNA_46_MODIF_2, no gene assigned.
- TrmA_mono + amet + b4163_tRNA_4 <-> b4163_tRNA_4_TrmA_mono_cplx. b4163_tRNA_54_MODIF_1, no gene assigned.
- b4163_tRNA_4_TrmA_mono_cplx -> TrmA_mono_inact + S-Adenosyl-L-homocysteine + b4163_tRNA_5 + H+. b4163_tRNA_54_MODIF_2, no gene assigned.
- TruB_mono + b4163_tRNA_5 <-> b4163_tRNA_5_TruB_mono_cplx. b4163_tRNA_55_MODIF_1, no gene assigned.
- b4163_tRNA_5_TruB_mono_cplx -> TruB_mono_inact + glyV_tRNA. b4163_tRNA_55_MODIF_2, no gene assigned.
- glyV_tRNA + 0.1 gly1_tRNA_min_slack + 100000 gly1_tRNA_max_slack + 0.1 gly1_tRNA_min_slack + 100000 gly1_tRNA_max_slack -> gly1_tRNA. glyV_to_gly1, no gene assigned.
- b4164_RNA + 2 mg2 <-> b4164_tRNA_Mg2. b4164_tRNA_Mg_BIND, no gene assigned.
- Dus_gen + b4164_tRNA_Mg2 + H+ + NADPH <-> b4164_tRNA_Mg2_Dus_gen_cplx. b4164_tRNA_16_MODIF_1, no gene assigned.
- b4164_tRNA_Mg2_Dus_gen_cplx -> Dus_gen_inact + b4164_tRNA_1 + NADP+. b4164_tRNA_16_MODIF_2, no gene assigned.
- Dus_gen + b4164_tRNA_1 + H+ + NADPH <-> b4164_tRNA_1_Dus_gen_cplx. b4164_tRNA_17_MODIF_1, no gene assigned.
- b4164_tRNA_1_Dus_gen_cplx -> Dus_gen_inact + b4164_tRNA_2 + NADP+. b4164_tRNA_17_MODIF_2, no gene assigned.
- Dus_gen + b4164_tRNA_2 + H+ + NADPH <-> b4164_tRNA_2_Dus_gen_cplx. b4164_tRNA_20_MODIF_1, no gene assigned.
- b4164_tRNA_2_Dus_gen_cplx -> Dus_gen_inact + b4164_tRNA_3 + NADP+. b4164_tRNA_20_MODIF_2, no gene assigned.
- YggH_mono + amet + b4164_tRNA_3 <-> b4164_tRNA_3_YggH_mono_cplx. b4164_tRNA_46_MODIF_1, no gene assigned.
- b4164_tRNA_3_YggH_mono_cplx -> YggH_mono_inact + S-Adenosyl-L-homocysteine + b4164_tRNA_4 + H+. b4164_tRNA_46_MODIF_2, no gene assigned.
- TrmA_mono + amet + b4164_tRNA_4 <-> b4164_tRNA_4_TrmA_mono_cplx. b4164_tRNA_54_MODIF_1, no gene assigned.
- b4164_tRNA_4_TrmA_mono_cplx -> TrmA_mono_inact + S-Adenosyl-L-homocysteine + b4164_tRNA_5 + H+. b4164_tRNA_54_MODIF_2, no gene assigned.
- TruB_mono + b4164_tRNA_5 <-> b4164_tRNA_5_TruB_mono_cplx. b4164_tRNA_55_MODIF_1, no gene assigned.
- b4164_tRNA_5_TruB_mono_cplx -> TruB_mono_inact + glyX_tRNA. b4164_tRNA_55_MODIF_2, no gene assigned.
- glyX_tRNA + 0.1 gly1_tRNA_min_slack + 100000 gly1_tRNA_max_slack + 0.1 gly1_tRNA_min_slack + 100000 gly1_tRNA_max_slack -> gly1_tRNA. glyX_to_gly1, no gene assigned.
- b4165_RNA + 2 mg2 <-> b4165_tRNA_Mg2. b4165_tRNA_Mg_BIND, no gene assigned.
- Dus_gen + b4165_tRNA_Mg2 + H+ + NADPH <-> b4165_tRNA_Mg2_Dus_gen_cplx. b4165_tRNA_16_MODIF_1, no gene assigned.
- b4165_tRNA_Mg2_Dus_gen_cplx -> Dus_gen_inact + b4165_tRNA_1 + NADP+. b4165_tRNA_16_MODIF_2, no gene assigned.
- Dus_gen + b4165_tRNA_1 + H+ + NADPH <-> b4165_tRNA_1_Dus_gen_cplx. b4165_tRNA_17_MODIF_1, no gene assigned.
- b4165_tRNA_1_Dus_gen_cplx -> Dus_gen_inact + b4165_tRNA_2 + NADP+. b4165_tRNA_17_MODIF_2, no gene assigned.
- Dus_gen + b4165_tRNA_2 + H+ + NADPH <-> b4165_tRNA_2_Dus_gen_cplx. b4165_tRNA_20_MODIF_1, no gene assigned.
- b4165_tRNA_2_Dus_gen_cplx -> Dus_gen_inact + b4165_tRNA_3 + NADP+. b4165_tRNA_20_MODIF_2, no gene assigned.
- YggH_mono + amet + b4165_tRNA_3 <-> b4165_tRNA_3_YggH_mono_cplx. b4165_tRNA_46_MODIF_1, no gene assigned.
- b4165_tRNA_3_YggH_mono_cplx -> YggH_mono_inact + S-Adenosyl-L-homocysteine + b4165_tRNA_4 + H+. b4165_tRNA_46_MODIF_2, no gene assigned.
- TrmA_mono + amet + b4165_tRNA_4 <-> b4165_tRNA_4_TrmA_mono_cplx. b4165_tRNA_54_MODIF_1, no gene assigned.
- b4165_tRNA_4_TrmA_mono_cplx -> TrmA_mono_inact + S-Adenosyl-L-homocysteine + b4165_tRNA_5 + H+. b4165_tRNA_54_MODIF_2, no gene assigned.
- TruB_mono + b4165_tRNA_5 <-> b4165_tRNA_5_TruB_mono_cplx. b4165_tRNA_55_MODIF_1, no gene assigned.
- b4165_tRNA_5_TruB_mono_cplx -> TruB_mono_inact + glyY_tRNA. b4165_tRNA_55_MODIF_2, no gene assigned.
- glyY_tRNA + 0.1 gly1_tRNA_min_slack + 100000 gly1_tRNA_max_slack + 0.1 gly1_tRNA_min_slack + 100000 gly1_tRNA_max_slack -> gly1_tRNA. glyY_to_gly1, no gene assigned.
- b4270_RNA + 2 mg2 <-> b4270_tRNA_Mg2. b4270_tRNA_Mg_BIND, no gene assigned.
- Dus_gen + b4270_tRNA_Mg2 + H+ + NADPH <-> b4270_tRNA_Mg2_Dus_gen_cplx. b4270_tRNA_16_MODIF_1, no gene assigned.
- b4270_tRNA_Mg2_Dus_gen_cplx -> Dus_gen_inact + b4270_tRNA_1 + NADP+. b4270_tRNA_16_MODIF_2, no gene assigned.
- TrmH_dim + amet + b4270_tRNA_1 <-> b4270_tRNA_1_TrmH_dim_cplx. b4270_tRNA_18_MODIF_1, no gene assigned.
- b4270_tRNA_1_TrmH_dim_cplx -> TrmH_dim_inact + S-Adenosyl-L-homocysteine + b4270_tRNA_2 + H+. b4270_tRNA_18_MODIF_2, no gene assigned.
- Dus_gen + b4270_tRNA_2 + H+ + NADPH <-> b4270_tRNA_2_Dus_gen_cplx. b4270_tRNA_20_MODIF_1, no gene assigned.
- b4270_tRNA_2_Dus_gen_cplx -> Dus_gen_inact + b4270_tRNA_3 + NADP+. b4270_tRNA_20_MODIF_2, no gene assigned.
- IscS_dim_S-SH + MiaA_dim + MiaB_mono + 2 amet + b4270_tRNA_3 + dmpp + Flavodoxin (reduced) - obsolete <-> b4270_tRNA_3_MiaA_dim-MiaB_mono_cplx. b4270_tRNA_37_MODIF_1, no gene assigned.
- b4270_tRNA_3_MiaA_dim-MiaB_mono_cplx -> IscS_dim_S-H + MiaA_dim_inact + MiaB_mono_inact + S-Adenosyl-L-homocysteine + b4270_tRNA_4 + dad-5 + Flavodoxin (oxidized) - obsolete + 2 H+ + met-L + Diphosphate. b4270_tRNA_37_MODIF_2, no gene assigned.
- TruA_dim + b4270_tRNA_4 <-> b4270_tRNA_4_TruA_dim_cplx. b4270_tRNA_39_MODIF_1, no gene assigned.
- b4270_tRNA_4_TruA_dim_cplx -> TruA_dim_inact + b4270_tRNA_5. b4270_tRNA_39_MODIF_2, no gene assigned.
- TruB_mono + b4270_tRNA_5 <-> b4270_tRNA_5_TruB_mono_cplx. b4270_tRNA_55_MODIF_1, no gene assigned.
- b4270_tRNA_5_TruB_mono_cplx -> TruB_mono_inact + leuX_tRNA. b4270_tRNA_55_MODIF_2, no gene assigned.
- leuX_tRNA + 0.1 leu2_tRNA_min_slack + 100000 leu2_tRNA_max_slack -> leu2_tRNA. leuX_to_leu2, no gene assigned.
- b4368_RNA + 2 mg2 <-> b4368_tRNA_Mg2. b4368_tRNA_Mg_BIND, no gene assigned.
- Dus_gen + b4368_tRNA_Mg2 + H+ + NADPH <-> b4368_tRNA_Mg2_Dus_gen_cplx. b4368_tRNA_16_MODIF_1, no gene assigned.
- b4368_tRNA_Mg2_Dus_gen_cplx -> Dus_gen_inact + b4368_tRNA_1 + NADP+. b4368_tRNA_16_MODIF_2, no gene assigned.
- Dus_gen + b4368_tRNA_1 + H+ + NADPH <-> b4368_tRNA_1_Dus_gen_cplx. b4368_tRNA_17_MODIF_1, no gene assigned.
- b4368_tRNA_1_Dus_gen_cplx -> Dus_gen_inact + b4368_tRNA_2 + NADP+. b4368_tRNA_17_MODIF_2, no gene assigned.
- TrmH_dim + amet + b4368_tRNA_2 <-> b4368_tRNA_2_TrmH_dim_cplx. b4368_tRNA_18_MODIF_1, no gene assigned.
- b4368_tRNA_2_TrmH_dim_cplx -> TrmH_dim_inact + S-Adenosyl-L-homocysteine + b4368_tRNA_3 + H+. b4368_tRNA_18_MODIF_2, no gene assigned.
- Dus_gen + b4368_tRNA_3 + H+ + NADPH <-> b4368_tRNA_3_Dus_gen_cplx. b4368_tRNA_20_MODIF_1, no gene assigned.
- b4368_tRNA_3_Dus_gen_cplx -> Dus_gen_inact + b4368_tRNA_4 + NADP+. b4368_tRNA_20_MODIF_2, no gene assigned.
- TruA_dim + b4368_tRNA_4 <-> b4368_tRNA_4_TruA_dim_cplx. b4368_tRNA_38_MODIF_1, no gene assigned.
- b4368_tRNA_4_TruA_dim_cplx -> TruA_dim_inact + b4368_tRNA_5. b4368_tRNA_38_MODIF_2, no gene assigned.
- TruA_dim + b4368_tRNA_5 <-> b4368_tRNA_5_TruA_dim_cplx. b4368_tRNA_40_MODIF_1, no gene assigned.
- b4368_tRNA_5_TruA_dim_cplx -> TruA_dim_inact + b4368_tRNA_6. b4368_tRNA_40_MODIF_2, no gene assigned.
- TrmA_mono + amet + b4368_tRNA_6 <-> b4368_tRNA_6_TrmA_mono_cplx. b4368_tRNA_54_MODIF_1, no gene assigned.
- b4368_tRNA_6_TrmA_mono_cplx -> TrmA_mono_inact + S-Adenosyl-L-homocysteine + b4368_tRNA_7 + H+. b4368_tRNA_54_MODIF_2, no gene assigned.
- TruB_mono + b4368_tRNA_7 <-> b4368_tRNA_7_TruB_mono_cplx. b4368_tRNA_55_MODIF_1, no gene assigned.
- b4368_tRNA_7_TruB_mono_cplx -> TruB_mono_inact + leuV_tRNA. b4368_tRNA_55_MODIF_2, no gene assigned.
- leuV_tRNA + 0.1 leu1_tRNA_min_slack + 100000 leu1_tRNA_max_slack -> leu1_tRNA. leuV_to_leu1, no gene assigned.
- b4369_RNA + 2 mg2 <-> b4369_tRNA_Mg2. b4369_tRNA_Mg_BIND, no gene assigned.
- Dus_gen + b4369_tRNA_Mg2 + H+ + NADPH <-> b4369_tRNA_Mg2_Dus_gen_cplx. b4369_tRNA_16_MODIF_1, no gene assigned.
- b4369_tRNA_Mg2_Dus_gen_cplx -> Dus_gen_inact + b4369_tRNA_1 + NADP+. b4369_tRNA_16_MODIF_2, no gene assigned.
- Dus_gen + b4369_tRNA_1 + H+ + NADPH <-> b4369_tRNA_1_Dus_gen_cplx. b4369_tRNA_17_MODIF_1, no gene assigned.
- b4369_tRNA_1_Dus_gen_cplx -> Dus_gen_inact + b4369_tRNA_2 + NADP+. b4369_tRNA_17_MODIF_2, no gene assigned.
- TrmH_dim + amet + b4369_tRNA_2 <-> b4369_tRNA_2_TrmH_dim_cplx. b4369_tRNA_18_MODIF_1, no gene assigned.
- b4369_tRNA_2_TrmH_dim_cplx -> TrmH_dim_inact + S-Adenosyl-L-homocysteine + b4369_tRNA_3 + H+. b4369_tRNA_18_MODIF_2, no gene assigned.